AGORA2 Klebsiella pneumoniae UHKPC 52: Fatty acid oxidation
Organism: Klebsiella pneumoniae UHKPC 52
20 reactions and 31 genes.
Reactions are grouped by the subsystem they have in other AGORA2 strains.

reaction | equation | compartment | EC | gene rule | PMID
acetyl-CoA C-acyltransferase (butanoyl-CoA) (r) | Acetyl-CoA + Butanoyl-CoA <=> 3-Oxohexanoyl-CoA + Coenzyme A | cytoplasm | 2.3.1.16 | WP_004151639.1 or Y974_RS17585 or Y974_RS09445 or Y974_RS20990 or Y974_RS22720 or Y974_RS15070 or Y974_RS22720 or Y974_RS23840 or WP_002916052.1 or Y974_RS09445 or WP_004151558.1 or Y974_RS15070 or WP_004151182.1 or Y974_RS20990 or WP_004151578.1 or Y974_RS17585 | -
acetyl-CoA C-acyltransferase (hexanoyl-CoA) (r) | Acetyl-CoA + Hexanoyl-CoA (n-C6:0CoA) <=> 3-Oxooctanoyl-CoA + Coenzyme A | cytoplasm | 2.3.1.16 | WP_004151639.1 or Y974_RS17585 or Y974_RS22720 or Y974_RS15070 or Y974_RS09445 or Y974_RS20990 | -
acetyl-CoA C-acyltransferase (octanoyl-CoA) (r) | Acetyl-CoA + Octanoyl-CoA (n-C8:0CoA) <=> 3-Oxodecanoyl-CoA + Coenzyme A | cytoplasm | 2.3.1.16 | Y974_RS09445 or Y974_RS20990 or Y974_RS22720 or Y974_RS15070 or WP_004151639.1 or Y974_RS17585 | -
acetyl-CoA C-acyltransferase (decanoyl-CoA) (r) | Acetyl-CoA + Decanoyl-CoA (n-C10:0CoA) <=> 3-Oxododecanoyl-CoA + Coenzyme A | cytoplasm | 2.3.1.16 | Y974_RS22720 or Y974_RS15070 or Y974_RS20990 or Y974_RS09445 or WP_004151639.1 or Y974_RS17585 | -
acetyl-CoA C-acyltransferase (dodecanoyl-CoA) (r) | Acetyl-CoA + Dodecanoyl-CoA (n-C12:0CoA) <=> 3-Oxotetradecanoyl-CoA + Coenzyme A | cytoplasm | 2.3.1.16 | WP_004151639.1 or Y974_RS17585 or Y974_RS20990 or Y974_RS09445 or Y974_RS22720 or Y974_RS15070 | -
acetyl-CoA C-acyltransferase (tetradecanoyl-CoA) (r) | Acetyl-CoA + Tetradecanoyl-CoA (n-C14:0CoA) <=> 3-oxopalmitoyl-CoA(4-) + Coenzyme A | cytoplasm | 2.3.1.16 | Y974_RS17585 or WP_004151639.1 or Y974_RS09445 or Y974_RS20990 or Y974_RS22720 or Y974_RS15070 | -
O-Acylcarnitine acylhydrolase | Water + O-Acylcarnitine <=> R total + L-Carnitine + proton | cytoplasm | - | WP_002886900.1 or Y974_RS02590 or WP_002895166.1 | -
Acylcoa Hydrolase, Cis, Cis-11, 14-Eicosadienoyl Coenzyme A | cis,cis-11,14-eicosadienoyl-CoA + Water => Coenzyme A + Cis,Cis-11,14-Eicosadienoic Acid + proton | cytoplasm | - | WP_004151123.1 or Y974_RS18230 | -
(13Z,16Z)-Docosadi-13,16-enoyl-CoA hydrolase | (13Z,16Z)-Docosadi-13,16-enoyl-CoA + Water <=> Coenzyme A + 13,16-Docosadienoic acid + 2 proton | cytoplasm | - | Y974_RS18230 or WP_004151123.1 | -
fatty-acyl-ACP hydrolase | Water + Octanoyl-ACP (n-C8:0ACP) => acyl carrier protein + proton + octanoate (n-C8:0) | cytoplasm | 3.1.2.21 | Y974_RS18230 or WP_004151123.1 | -
Acetyl Coenzyme A Acp Transacylase | acyl carrier protein + Acetyl-CoA <=> Acetyl-ACP + Coenzyme A | cytoplasm | 2.3.1.38 | Y974_RS25660 and (Y974_RS22300 or Y974_RS25640) | -
fatty-acyl-ACP hydrolase | Decanoyl-ACP (n-C10:0ACP) + Water <=> acyl carrier protein + caprate + proton | cytoplasm | - | WP_004151123.1 or Y974_RS18230 | -
Malonyl Coenzyme A-Acp Transacylase | acyl carrier protein + Malonyl-CoA <=> Coenzyme A + Malonyl-[acyl-carrier protein] | cytoplasm | 2.3.1.85 | Y974_RS25655 or Y974_RS23460 or WP_002899289.1 | -
(3S)-3-Hydroxyacyl-CoA:NAD+ oxidoreductase | (S)-3-Hydroxyacyl-CoA + Nicotinamide adenine dinucleotide <=> 3-Oxoacyl-CoA + proton + Nicotinamide adenine dinucleotide - reduced | cytoplasm | - | WP_071526697.1 or Y974_RS09440 or Y974_RS17590 or Y974_RS20985 | -
(S)-3-Hydroxybutanoyl-CoA:NADP+ oxidoreductase | 3-Hydroxybutanoyl-CoA + Nicotinamide adenine dinucleotide phosphate <=> Acetoacetyl-CoA + 2 proton + Nicotinamide adenine dinucleotide phosphate - reduced | cytoplasm | - | Y974_RS20985 or WP_004151181.1 | -
Palmitoyl Coenzyme A Hydrolase | clupanodonyl CoA + Water => clupanodonic acid + Coenzyme A + proton | cytoplasm | 3.1.2.2 | WP_004151123.1 or Y974_RS18230 | -
Palmitoyl Coenzyme A Hydrolase | 11Z,14Z,17Z-Eicosatrienoyl Coenzyme A + Water => 11,14,17-Eicosatrienoic acid + Coenzyme A + proton | cytoplasm | 3.1.2.2 | Y974_RS18230 or WP_004151123.1 | -
Palmitoyl Coenzyme A Hydrolase | adrenyl coenzyme A + Water => adrenic acid + Coenzyme A + proton | cytoplasm | 3.1.2.2 | WP_004151123.1 or Y974_RS18230 | -
(9S,10S)-10-hydroxy-9-(phosphonooxy)octadecanoate phosphohydrolase | Water + (9S,10S)-10-Hydroxy-9-(phosphonooxy)octadecanoate <=> (9S,10S)-9,10-Dihydroxyoctadecanoate + proton + hydrogenphosphate | cytoplasm | - | WP_004151656.1 | -
Palmitoyl-CoA:retinol O-acyltransferase | O2 + Palmitoyl-CoA (n-C16:0CoA) + All-trans-Retinol => Retinyl Palmitate + Coenzyme A + Water | cytoplasm | - | WP_002913722.1 or WP_002913196.1 or Y974_RS17760 | -

Genes: WP_004151639.1, Y974_RS17585, Y974_RS09445, Y974_RS20990, Y974_RS22720, Y974_RS15070, Y974_RS23840, WP_002916052.1, WP_004151558.1, WP_004151182.1, WP_004151578.1, WP_002886900.1, Y974_RS02590, WP_002895166.1, Y974_RS25660, Y974_RS22300, Y974_RS25640, WP_004151123.1, Y974_RS18230, WP_071526697.1, Y974_RS09440, Y974_RS17590, Y974_RS20985, WP_004151181.1, WP_004151656.1, Y974_RS25655, Y974_RS23460, WP_002899289.1, WP_002913722.1, WP_002913196.1, Y974_RS17760